Galactose metabolism in Pseudomonas aeruginosa UCBPP-PA14
Subsystem of iPau21_Payne2021 (morganskim2/GEMCM_2026), a genome-scale metabolic model of Pseudomonas aeruginosa UCBPP-PA14. It holds 3 reactions and 5 genes.

1. UDPglucose 4-epimerase, EC 5.1.3.2
   UDP-glucose <-> UDP-galactose  (default)
   Genes: wbpM or orfM or PA14_11260
   Note: *JAB 12/07/14 - not sure about this annotation, may have too many genes in PAO1, but leaving them with their PA14 best hits for now (fewer hits in PA14, PA14_11260 is best match hit to galE), need to remove wbp genes possibly from PAO1 model

2. UDPglucose--hexose-1-phosphate uridylyltransferase, EC 2.7.7.12
   UDP-glucose + D-Galactose 1-phosphate <-> UDP-galactose + Glucose-1-phosphate  (default)
   Genes: galU

3. Phosphofructokinase, EC 2.7.1.11, 2.7.1.144, 2.7.1.145, 2.7.1.56
   ATP + D-Tagatose 6-phosphate <-> ADP + D-Tagatose 1,6-biphosphate  (default)
   Genes: fruK

Genes: wbpM, orfM, PA14_11260, galU, fruK